Roseibacterium-elongatum (paromita98/RECONSTRUCTION-OF-GENOME-SCALE-METABOLIC-MODEL): pyrimidine deoxyribonucleotide phosphorylation
Organism: Roseicyclus elongatus
15 reactions and 1 gene.

1. ATP:2'-deoxy-5-hydroxymethylcytidine-5'-diphosphate phosphotransferase, EC 2.7.4.6
   ATP + 2'-Deoxy-5-hydroxymethylcytidine-5'-diphosphate <=> ADP + 2'-Deoxy-5-hydroxymethylcytidine-5'-triphosphate  (cytosol)
   Genes: NZ_CP004372_1_3064454_3064035
   KEGG R00139; MetaNetX MNXR106405

2. ATP:UDP phosphotransferase, EC 2.7.4.6
   ATP + UDP <=> ADP + UTP  (cytosol)
   Genes: NZ_CP004372_1_3064454_3064035
   KEGG R00156; MetaNetX MNXR101935

3. ATP:GDP phosphotransferase, EC 2.7.4.6
   ATP + GDP <=> ADP + GTP  (cytosol)
   Genes: NZ_CP004372_1_3064454_3064035
   KEGG R00330; MetaNetX MNXR96119

4. ATP:nucleoside-diphosphate phosphotransferase, EC 2.7.4.6
   ATP + NDP <=> ADP + NTP  (cytosol)
   Genes: NZ_CP004372_1_3064454_3064035
   KEGG R00331; MetaNetX MNXR106478

5. ATP:CDP phosphotransferase, EC 2.7.4.6
   ATP + CDP <=> ADP + CTP  (cytosol)
   Genes: NZ_CP004372_1_3064454_3064035
   KEGG R00570; MetaNetX MNXR101936

6. ATP:IDP phosphotransferase, EC 2.7.4.6
   ATP + IDP <=> ADP + ITP  (cytosol)
   Genes: NZ_CP004372_1_3064454_3064035
   KEGG R00722; MetaNetX MNXR101941

7. ATP:dADP phosphotransferase, EC 2.7.4.6
   ATP + dADP <=> ADP + dATP  (cytosol)
   Genes: NZ_CP004372_1_3064454_3064035
   KEGG R01137; MetaNetX MNXR101940

8. ATP:dGDP phosphotransferase, EC 2.7.4.6
   ATP + dGDP <=> ADP + dGTP  (cytosol)
   Genes: NZ_CP004372_1_3064454_3064035
   KEGG R01857; MetaNetX MNXR96118

9. ATP:dTMP phosphotransferase, EC 2.7.4.12, 2.7.4.13, 2.7.4.9
   H+ + ATP + dTMP <=> ADP + dTDP  (cytosol)
   KEGG R02094; MetaNetX MNXR97804

10. ATP:dTDP phosphotransferase, EC 2.7.4.6
   ATP + dTDP <=> ADP + TTP  (cytosol)
   Genes: NZ_CP004372_1_3064454_3064035
   KEGG R02093; MetaNetX MNXR101937

11. ATP:dUMP phosphotransferase, EC 2.7.4.12, 2.7.4.13, 2.7.4.9
   H+ + ATP + dUMP <=> ADP + dUDP  (cytosol)
   KEGG R02098; MetaNetX MNXR105160

12. ATP:dUDP phosphotransferase, EC 2.7.4.6
   ATP + dUDP <=> ADP + dUTP  (cytosol)
   Genes: NZ_CP004372_1_3064454_3064035
   KEGG R02331; MetaNetX MNXR101938

13. ATP:dCDP phosphotransferase, EC 2.7.4.6
   ATP + dCDP <=> ADP + dCTP  (cytosol)
   Genes: NZ_CP004372_1_3064454_3064035
   KEGG R02326; MetaNetX MNXR101939

14. ATP:dIDP phosphotransferase, EC 2.7.4.6
   ATP + dIDP <=> ADP + dITP  (cytosol)
   Genes: NZ_CP004372_1_3064454_3064035
   KEGG R03530; MetaNetX MNXR101934

15. ATP:deoxynucleoside-phosphate phosphotransferase, EC 2.7.4.25, 2.7.4.14, 2.7.4.13
   ATP + Deoxynucleoside phosphate <=> ADP + Deoxynucleoside diphosphate  (cytosol)